One subsystem of 1056 (emmaatlls/git_repository_emma), a genome-scale metabolic model of an organism or community that the file does not name: 123 reactions and 123 genes.
The model file names no subsystems; reactions are grouped by the subsystem or pathway that their identifiers have in BiGG, VMH, KEGG or MetaCyc, so a group may be only a fragment of its pathway.

1. Acyl-carrier protein synthase, EC 2.7.8.7
   Apoprotein + CoA → Acyl carrier protein + Adenosine 3',5'-bisphosphate  (cytosol)
   Genes: LGNGDG_03209

2. 4-amino-4-deoxychorismate synthase, EC 2.6.1.85
   Chorismate + L-Glutamine → 4-amino-4-deoxychorismate + L-Glutamate  (cytosol)
   Genes: LGNGDG_03746

3. 4-aminobenzoate synthase, EC 4.1.3.38
   4-amino-4-deoxychorismate → 4-Aminobenzoate + H+ + Pyruvate  (cytosol)

4. Dihydropteroate synthase, EC 2.5.1.15
   4-Aminobenzoate + 6-hydroxymethyl-dihydropterin pyrophosphate → Dihydropteroate + Diphosphate  (cytosol)
   Genes: LGNGDG_04797

5. Dihydrofolate synthase, EC 6.3.2.12, 6.3.2.17
   ATP + Dihydropteroate + L-Glutamate → ADP + 7,8-Dihydrofolate + H+ + Phosphate  (cytosol)
   Genes: LGNGDG_03567

6. Dihydrofolate reductase, EC 1.5.1.3
   7,8-Dihydrofolate + H+ + NADPH ⇌ NADP+ + 5,6,7,8-Tetrahydrofolate  (cytosol)
   Genes: LGNGDG_00794 or LGNGDG_04444

7. 1-deoxy-D-xylulose 5-phosphate synthase, EC 2.2.1.7
   Glyceraldehyde 3-phosphate + H+ + Pyruvate → CO2 + 1-deoxy-D-xylulose 5-phosphate  (cytosol)
   Genes: LGNGDG_00903

8. 1-deoxy-D-xylulose reductoisomerase, EC 1.1.1.267
   1-deoxy-D-xylulose 5-phosphate + H+ + NADPH → 2-C-methyl-D-erythritol 4-phosphate + NADP+  (cytosol)
   Genes: LGNGDG_04816

9. 2-C-methyl-D-erythritol 4-phosphate cytidylyltransferase, EC 2.7.7.60
   2-C-methyl-D-erythritol 4-phosphate + CTP + H+ → 4-(cytidine 5'-diphospho)-2-C-methyl-D-erythritol + Diphosphate  (cytosol)
   Genes: LGNGDG_04844

10. 4-(cytidine 5'-diphospho)-2-C-methyl-D-erythritol kinase, EC 2.7.1.148
   4-(cytidine 5'-diphospho)-2-C-methyl-D-erythritol + ATP → 2-phospho-4-(cytidine 5'-diphospho)-2-C-methyl-D-erythritol + ADP + H+  (cytosol)
   Genes: LGNGDG_02900

11. 2-C-methyl-D-erythritol 2,4-cyclodiphosphate synthase, EC 4.6.1.12
   2-phospho-4-(cytidine 5'-diphospho)-2-C-methyl-D-erythritol → 2-C-methyl-D-erythritol 2,4-cyclodiphosphate + CMP  (cytosol)
   Genes: LGNGDG_04843

12. 2C-methyl-D-erythritol 2,4 cyclodiphosphate dehydratase
   2-C-methyl-D-erythritol 2,4-cyclodiphosphate + NADH → 1-hydroxy-2-methyl-2-(E)-butenyl 4-diphosphate + H2O + NAD+  (cytosol)
   Genes: LGNGDG_04004

13. 1-hydroxy-2-methyl-2-(E)-butenyl 4-diphosphate reductase (dmpp), EC 1.17.1.2
   1-hydroxy-2-methyl-2-(E)-butenyl 4-diphosphate + H+ + NADH → Dimethylallyl diphosphate + H2O + NAD+  (cytosol)
   Genes: LGNGDG_00852 or LGNGDG_03387

14. Dimethylallyltranstransferase, EC 2.5.1.1
   Dimethylallyl diphosphate + Isopentenyl diphosphate → Geranyl diphosphate + Diphosphate  (cytosol)
   Genes: LGNGDG_00904

15. Geranyltranstransferase, EC 2.5.1.10
   Geranyl diphosphate + Isopentenyl diphosphate → Farnesyl diphosphate + Diphosphate  (cytosol)
   Genes: LGNGDG_00904

16. Heme O synthase, EC 2.5.1.-
   Farnesyl diphosphate + H2O + Protoheme → Heme O C49H56FeN4O5 + Diphosphate  (cytosol)
   Genes: LGNGDG_02703

17. Octaprenyl pyrophosphate synthase, EC 2.5.1.90
   Farnesyl diphosphate + 5 Isopentenyl diphosphate → All-trans-Octaprenyl diphosphate + 5 Diphosphate  (cytosol)
   Genes: LGNGDG_03302

18. Hydroxybenzoate octaprenyltransferase, EC 2.5.1.39
   4-Hydroxybenzoate + All-trans-Octaprenyl diphosphate → 3-Octaprenyl-4-hydroxybenzoate + Diphosphate  (cytosol)
   Genes: LGNGDG_01544

19. Octaprenyl-hydroxybenzoate decarboxylase, EC 4.1.1.98
   3-Octaprenyl-4-hydroxybenzoate + H+ → 2-Octaprenylphenol + CO2  (cytosol)

20. 2-Octaprenylphenol hydroxylase
   2-Octaprenylphenol + 0.5 O2 → 2-Octaprenyl-6-hydroxyphenol  (cytosol)
   Genes: LGNGDG_03332

21. 2-Octaprenylphenol hydroxylase (NADPH)
   2-Octaprenylphenol + H+ + NADPH + O2 → 2-Octaprenyl-6-hydroxyphenol + H2O + NADP+  (cytosol)
   Genes: LGNGDG_02547

22. 1-hydroxy-2-methyl-2-(E)-butenyl 4-diphosphate reductase (ipdp), EC 1.17.1.2
   1-hydroxy-2-methyl-2-(E)-butenyl 4-diphosphate + H+ + NADH → H2O + Isopentenyl diphosphate + NAD+  (cytosol)
   Genes: LGNGDG_00852 or LGNGDG_03387

23. Pyridoxine 5'-phosphate synthase
   1-deoxy-D-xylulose 5-phosphate + NAD+ + O-Phospho-4-hydroxy-L-threonine → CO2 + 2 H2O + H+ + NADH + Pyridoxine 5'-phosphate + Phosphate  (cytosol)
   Genes: LGNGDG_00943 or LGNGDG_03208 or (LGNGDG_00943 and LGNGDG_03208)

24. Pyridoxine 5'-phosphate oxidase, EC 1.4.3.5
   O2 + Pyridoxine 5'-phosphate → Hydrogen peroxide + Pyridoxal 5'-phosphate  (cytosol)
   Genes: LGNGDG_03600

25. D-alanine transaminase
   D-Alanine + Pyridoxal 5'-phosphate → Pyridoxamine 5'-phosphate + Pyruvate  (cytosol)
   Genes: LGNGDG_02374 or LGNGDG_05012

26. Pyridoxamine 5'-phosphate oxidase, EC 1.4.3.5
   H2O + O2 + Pyridoxamine 5'-phosphate → Hydrogen peroxide + Ammonium + Pyridoxal 5'-phosphate  (cytosol)
   Genes: LGNGDG_03600

27. Alanine transaminase
   L-Alanine + Pyridoxal 5'-phosphate → Pyridoxamine 5'-phosphate + Pyruvate  (cytosol)
   Genes: LGNGDG_02374 or LGNGDG_05012

28. Pyridoxal 5-phosphate synthase, EC 4.3.3.6
   Glyceraldehyde 3-phosphate + L-Glutamine + D-Ribulose 5-phosphate ⇌ L-Glutamate + 3 H2O + H+ + Phosphate + Pyridoxal 5'-phosphate  (cytosol)

29. Gamma-glutamylcysteine synthetase, EC 6.3.2.2
   ATP + L-Cysteine + L-Glutamate → ADP + Gamma-L-Glutamyl-L-cysteine + H+ + Phosphate  (cytosol)

30. Glutathione synthetase, EC 6.3.2.3
   ATP + Gamma-L-Glutamyl-L-cysteine + Glycine → ADP + Reduced glutathione + H+ + Phosphate  (cytosol)
   Genes: LGNGDG_02245

31. Formaldehyde glutathione ligase (spontaneous), EC 4.4.1.22
   Formaldehyde + Reduced glutathione ⇌ Hydroxymethylglutathione  (cytosol)
   Genes: none (spontaneous)

32. Formaldehyde dehydrogenase, EC 1.1.1.284
   Hydroxymethylglutathione + NAD+ ⇌ S-Formylglutathione + H+ + NADH  (cytosol)
   Genes: LGNGDG_00763

33. S-Formylglutathione hydralase, EC 3.1.2.12
   S-Formylglutathione + H2O → Formate + Reduced glutathione + H+  (cytosol)
   Genes: LGNGDG_00765

34. Glutathione oxidoreductase, EC 1.8.1.7
   Oxidized glutathione + H+ + NADPH ⇌ 2 Reduced glutathione + NADP+  (cytosol)
   Genes: LGNGDG_01290 or LGNGDG_05107

35. Glutamyl-tRNA synthetase, EC 6.1.1.17, 6.1.1.24
   ATP + L-Glutamate + TRNA (Glu) → AMP + L-Glutamyl-tRNA(Glu) + Diphosphate  (cytosol)
   Genes: LGNGDG_03572

36. Glutamyl-tRNA reductase, EC 1.2.1.70
   L-Glutamyl-tRNA(Glu) + H+ + NADPH → L-Glutamate 1-semialdehyde + NADP+ + TRNA (Glu)  (cytosol)
   Genes: LGNGDG_03317

37. Glutamate-1-semialdehyde aminotransferase, EC 5.4.3.8
   L-Glutamate 1-semialdehyde ⇌ 5-Amino-4-oxopentanoate  (cytosol)
   Genes: LGNGDG_02557

38. Porphobilinogen synthase, EC 4.2.1.24
   2 5-Amino-4-oxopentanoate → 2 H2O + H+ + Porphobilinogen  (cytosol)
   Genes: LGNGDG_01701

39. Hydroxymethylbilane synthase, EC 2.5.1.61, 4.3.1.8
   H2O + 4 Porphobilinogen → Hydroxymethylbilane + 4 Ammonium  (cytosol)
   Genes: LGNGDG_03168

40. Uroporphyrinogen-III synthase, EC 4.2.1.75
   Hydroxymethylbilane → H2O + Uroporphyrinogen III  (cytosol)

41. Uroporphyrinogen methyltransferase, EC 2.1.1.107
   2 S-Adenosyl-L-methionine + Uroporphyrinogen III → 2 S-Adenosyl-L-homocysteine + Dihydrosirohydrochlorin + H+  (cytosol)
   Genes: LGNGDG_00619 or LGNGDG_03170

42. Sirohydrochlorin dehydrogenase (NAD), EC 1.3.1.76
   Dihydrosirohydrochlorin + NAD+ → H+ + NADH + Sirohydrochlorin  (cytosol)

43. Sirohydrochlorin ferrochelatase, EC 4.99.1.4
   Fe2+ + Sirohydrochlorin → 3 H+ + Siroheme  (cytosol)

44. Uroporphyrinogen decarboxylase (uroporphyrinogen III), EC 4.1.1.37
   4 H+ + Uroporphyrinogen III → 4 CO2 + Coproporphyrinogen III  (cytosol)
   Genes: LGNGDG_02436

45. Coproporphyrinogen oxidase (O2 required), EC 1.3.3.3
   Coproporphyrinogen III + 2 H+ + O2 → 2 CO2 + 2 H2O + Protoporphyrinogen IX  (cytosol)
   Genes: LGNGDG_04723

46. Protoporphyrinogen oxidase (aerobic), EC 1.3.3.4
   1.5 O2 + Protoporphyrinogen IX → 3 H2O + Protoporphyrin  (cytosol)
   Genes: LGNGDG_01699 or LGNGDG_03315 or LGNGDG_04590

47. Ferrochelatase, EC 4.99.1.1
   Fe2+ + Protoporphyrin → 2 H+ + Protoheme  (cytosol)
   Genes: LGNGDG_04927

48. Oxygen Independent coproporphyrinogen-III oxidase, EC 1.3.98.3, 1.3.99.22
   2 S-Adenosyl-L-methionine + Coproporphyrinogen III → 2 CO2 + 2 5'-Deoxyadenosine + 2 L-Methionine + Protoporphyrinogen IX  (cytosol)
   Genes: LGNGDG_01396 or LGNGDG_02967

49. 5'-deoxyadenosine nuclosidase
   5'-Deoxyadenosine + H2O → 5'-deoxyribose + Adenine  (cytosol)
   Genes: LGNGDG_02219

50. O-Phospho-4-hydroxy-L-threonine:2-oxoglutarate aminotransferase, EC 2.6.1.52
   L-Glutamate + 2-Oxo-3-hydroxy-4-phosphobutanoate ⇌ 2-Oxoglutarate + O-Phospho-4-hydroxy-L-threonine  (cytosol)
   Genes: LGNGDG_04302

51. Thiazole phosphate synthesis
   ATP + L-Cysteine + 1-deoxy-D-xylulose 5-phosphate + L-Tyrosine → 4-Hydroxy-benzyl alcohol + 4-Methyl-5-(2-phosphoethyl)-thiazole + L-Alanine + AMP + CO2 + H2O + H+ + Diphosphate  (cytosol)
   Genes: LGNGDG_02285 or LGNGDG_03958 or LGNGDG_04341 or LGNGDG_04690 or (LGNGDG_03958 and LGNGDG_04690) or (LGNGDG_03958 and LGNGDG_04341 and LGNGDG_04690)

52. Thiamine-phosphate diphosphorylase, EC 2.5.1.3
   2-Methyl-4-amino-5-hydroxymethylpyrimidine diphosphate + 4-Methyl-5-(2-phosphoethyl)-thiazole + H+ → Diphosphate + Thiamin monophosphate  (cytosol)
   Genes: LGNGDG_04340 or LGNGDG_04344

53. Thiamine-phosphate kinase, EC 2.7.4.16
   ATP + Thiamin monophosphate → ADP + Thiamine diphosphate  (cytosol)
   Genes: LGNGDG_02285 or LGNGDG_03829

54. Thiamin pyrophosphatase, EC 3.6.1.-, 3.6.1.15
   H2O + Thiamine diphosphate → H+ + Phosphate + Thiamin monophosphate  (cytosol)
   Genes: LGNGDG_02206

55. Biotin synthase (ala-L producing)
   L-Cysteine + Dethiobiotin ⇌ L-Alanine + Biotin + 2 H+  (cytosol)

56. Adenosyl cobinamide kinase, EC 2.7.1.156
   Adenosyl cobinamide + ATP → Adenosyl cobinamide phosphate + ADP + H+  (cytosol)
   Genes: LGNGDG_04876

57. S-adenosylmethione:2-demthylmenaquinole methyltransferase (menaquinone 8), EC 2.1.1.163
   2-Demethylmenaquinol 8 + S-Adenosyl-L-methionine → S-Adenosyl-L-homocysteine + H+ + Menaquinol 8  (cytosol)
   Genes: LGNGDG_03329 or LGNGDG_04726

58. S-adenosylmethione:2-demethylmenaquinone methyltransferase
   2-Demethylmenaquinone 8 + S-Adenosyl-L-methionine → S-Adenosyl-L-homocysteine + H+ + Menaquinone 8  (cytosol)
   Genes: LGNGDG_03329 or LGNGDG_04726

59. L-aspartate oxidase
   L-Aspartate + Menaquinone 8 → H+ + Iminoaspartate + Menaquinol 8  (cytosol)
   Genes: LGNGDG_00102

60. Quinolinate synthase, EC 2.5.1.72
   Dihydroxyacetone phosphate + Iminoaspartate → 2 H2O + Phosphate + Quinolinate  (cytosol)
   Genes: LGNGDG_00107

61. Nicotinate-nucleotide diphosphorylase (carboxylating), EC 2.4.2.19
   2 H+ + 5-Phospho-alpha-D-ribose 1-diphosphate + Quinolinate → CO2 + Nicotinate D-ribonucleotide + Diphosphate  (cytosol)
   Genes: LGNGDG_00108

62. 4-amino-2-methyl-5-phosphomethylpyrimidine synthetase
   5-amino-1-(5-phospho-D-ribosyl)imidazole + H2O + NAD+ → 4-Amino-2-methyl-5-phosphomethylpyrimidine + 2 Formate + 3 H+ + NADH  (cytosol)
   Genes: LGNGDG_00384

63. Phosphomethylpyrimidine kinase, EC 2.7.4.7
   4-Amino-2-methyl-5-phosphomethylpyrimidine + ATP → 2-Methyl-4-amino-5-hydroxymethylpyrimidine diphosphate + ADP  (cytosol)
   Genes: LGNGDG_02558 or LGNGDG_04344

64. 2-Methyl-4-amino-5-hydroxymethylpyrimidine diphosphatase
   2-Methyl-4-amino-5-hydroxymethylpyrimidine diphosphate + H2O → 4-Amino-2-methyl-5-phosphomethylpyrimidine + H+ + Phosphate  (cytosol)
   Genes: LGNGDG_02206

65. Aspartate 1-decarboxylase, EC 4.1.1.11, 4.1.1.15
   L-Aspartate + H+ → Beta-Alanine + CO2  (cytosol)
   Genes: LGNGDG_00103

66. Pantothenate synthase, EC 6.3.2.1
   Beta-Alanine + ATP + (R)-Pantoate → AMP + H+ + (R)-Pantothenate + Diphosphate  (cytosol)
   Genes: LGNGDG_00105

67. Pantothenate kinase, EC 2.7.1.33
   ATP + (R)-Pantothenate → D-4'-Phosphopantothenate + ADP + H+  (cytosol)
   Genes: LGNGDG_01283 or LGNGDG_02981

68. Phosphopantothenate-cysteine ligase, EC 6.3.2.5
   D-4'-Phosphopantothenate + CTP + L-Cysteine → N-((R)-4-Phosphopantothenoyl)-L-cysteine + CMP + H+ + Diphosphate  (cytosol)
   Genes: LGNGDG_00714

69. Phosphopantothenoylcysteine decarboxylase, EC 4.1.1.36
   N-((R)-4-Phosphopantothenoyl)-L-cysteine + H+ → CO2 + Pantetheine 4'-phosphate  (cytosol)
   Genes: LGNGDG_00714

70. Pantetheine-phosphate adenylyltransferase, EC 2.7.7.3
   ATP + H+ + Pantetheine 4'-phosphate → Dephospho-CoA + Diphosphate  (cytosol)
   Genes: LGNGDG_01096

71. Dephospho-CoA kinase, EC 2.7.1.24
   ATP + Dephospho-CoA → ADP + CoA + H+  (cytosol)
   Genes: LGNGDG_00927

72. L-aspartate oxidase
   L-Aspartate + Ubiquinone-8 → H+ + Iminoaspartate + Ubiquinol-8  (cytosol)
   Genes: LGNGDG_00102

73. L-aspartate oxidase, EC 1.5.99
   L-Aspartate + Fumarate → H+ + Iminoaspartate + Succinate  (cytosol)
   Genes: LGNGDG_00102

74. L-aspartate oxidase, EC 1.4.3.16
   L-Aspartate + O2 → Hydrogen peroxide + H+ + Iminoaspartate  (cytosol)
   Genes: LGNGDG_00102

75. Biotin synthase, EC 2.8.1.6
   S-Adenosyl-L-methionine + Dethiobiotin + Sulfur → Biotin + 5'-Deoxyadenosine + H+ + L-Methionine  (cytosol)
   Genes: LGNGDG_03948

76. 3,4-Dihydroxy-2-butanone-4-phosphate synthase, EC 4.1.99.12
   D-Ribulose 5-phosphate → 3,4-dihydroxy-2-butanone 4-phosphate + Formate  (cytosol)
   Genes: LGNGDG_04199 or LGNGDG_05022

77. Riboflavin synthase, EC 2.5.1.78, 2.5.1.9
   4-(1-D-Ribitylamino)-5-aminouracil + 3,4-dihydroxy-2-butanone 4-phosphate → 6,7-Dimethyl-8-(1-D-ribityl)lumazine + 2 H2O + Phosphate  (cytosol)
   Genes: LGNGDG_00452 or LGNGDG_05021 or LGNGDG_05023 or (LGNGDG_05021 and LGNGDG_05023)

78. Riboflavin synthase, EC 2.5.1.9
   2 6,7-Dimethyl-8-(1-D-ribityl)lumazine → 4-(1-D-Ribitylamino)-5-aminouracil + Riboflavin C17H20N4O6  (cytosol)
   Genes: LGNGDG_00452 or LGNGDG_05021 or LGNGDG_05023 or (LGNGDG_05021 and LGNGDG_05023)

79. Riboflavin kinase, EC 2.7.1.26
   ATP + Riboflavin C17H20N4O6 → ADP + FMN C17H19N4O9P + H+  (cytosol)
   Genes: LGNGDG_03086

80. FMN adenylyltransferase, EC 2.7.7.2
   ATP + FMN C17H19N4O9P + H+ → FAD + Diphosphate  (cytosol)
   Genes: LGNGDG_00833 or LGNGDG_03086

81. FMN reductase, EC 1.5.1.-, 1.5.1.36, 1.5.1.39, 1.5.1.41, 1.5.1.42
   FMN C17H19N4O9P + H+ + NADH → Reduced FMN + NAD+  (cytosol)
   Genes: LGNGDG_04368

82. FMN reductase, EC 1.5.1.-, 1.5.1.38, 1.5.1.39
   FMN C17H19N4O9P + H+ + NADPH → Reduced FMN + NADP+  (cytosol)
   Genes: LGNGDG_04368

83. 2 3 dihydroxybenzoylserine hydrolase
   2,3-dihydroxybenzoylserine + H2O → 2,3-Dihydroxybenzoate + L-Serine  (cytosol)

84. 2,3-dihydro-2,3-dihydroxybenzoate dehydrogenase, EC 1.3.1.28
   2,3-Dihydro-2,3-dihydroxybenzoate + NAD+ ⇌ 2,3-Dihydroxybenzoate + H+ + NADH  (cytosol)
   Genes: LGNGDG_01082 or LGNGDG_03937

85. 1,4-dihydroxy-2-napthoyl-CoA synthase
   H+ + O-Succinylbenzoyl-CoA → 1,4-dihydroxy-2-napthoyl-CoA + H2O  (cytosol)

86. 1,4-dihydroxy-2-napthoyl-CoA thioesterase
   1,4-dihydroxy-2-napthoyl-CoA + H2O → CoA + 1,4-Dihydroxy-2-naphthoate + H+  (cytosol)
   Genes: LGNGDG_01884 or LGNGDG_05026

87. 1-Deoxy-D-xylulose kinase, EC 2.7.1
   ATP + 1-deoxy-D-xylulose → ADP + 1-deoxy-D-xylulose 5-phosphate + H+  (cytosol)
   Genes: LGNGDG_02020

88. Erythrose 4-phosphate dehydrogenase, EC 1.2.1.72
   D-Erythrose 4-phosphate + H2O + NAD+ ⇌ 4-Phospho-D-erythronate + 2 H+ + NADH  (cytosol)
   Genes: LGNGDG_01999

89. Erythronate 4-phosphate (4per) dehydrogenase, EC 1.1.1.290
   4-Phospho-D-erythronate + NAD+ ⇌ H+ + NADH + 2-Oxo-3-hydroxy-4-phosphobutanoate  (cytosol)

90. GDP diphosphokinase, EC 2.7.6.5
   ATP + GDP → AMP + H+ + Guanosine 3',5'-bis(diphosphate)  (cytosol)
   Genes: LGNGDG_02959 or LGNGDG_04835

91. Guanosine-3',5'-bis(diphosphate) 3'-diphosphatase, EC 3.1.7.2
   H2O + Guanosine 3',5'-bis(diphosphate) → GDP + Diphosphate  (cytosol)
   Genes: LGNGDG_02959

92. Glutathione hydralase (periplasmic), EC 3.4.19.13
   Reduced glutathione + H2O → Cys Gly + L-Glutamate  (periplasm)
   Genes: LGNGDG_00839 or LGNGDG_03917

93. GTP cyclohydrolase I, EC 3.5.4.16
   GTP + H2O → 2-Amino-4-hydroxy-6-(erythro-1,2,3-trihydroxypropyl)dihydropteridine triphosphate + Formate + H+  (cytosol)
   Genes: LGNGDG_03339

94. Dihydroneopterin triphosphate pyrophosphatase, EC 3.6.1.67
   2-Amino-4-hydroxy-6-(erythro-1,2,3-trihydroxypropyl)dihydropteridine triphosphate + H2O → Dihydroneopterin monophosphate + H+ + Diphosphate  (cytosol)
   Genes: LGNGDG_00623 or LGNGDG_00930 or LGNGDG_01845 or LGNGDG_03308 or LGNGDG_03337

95. Dihydroneopterin monophosphate dephosphorylase, EC 3.6.1.-
   Dihydroneopterin monophosphate + H2O → Dihydroneopterin + Phosphate  (cytosol)
   Genes: LGNGDG_01845 or LGNGDG_02222 or LGNGDG_03308

96. Dihydroneopterin aldolase reversible, EC 4.1.2.25
   Dihydroneopterin ⇌ 6-hydroxymethyl dihydropterin + Glycolaldehyde  (cytosol)
   Genes: LGNGDG_02725

97. 6-hydroxymethyl-dihydropterin pyrophosphokinase, EC 2.7.6.3
   6-hydroxymethyl dihydropterin + ATP → 6-hydroxymethyl-dihydropterin pyrophosphate + AMP + H+  (cytosol)
   Genes: LGNGDG_03283

98. GTP cyclohydrolase II (25drapp), EC 3.5.4.25
   GTP + 3 H2O → 2,5-Diamino-6-(ribosylamino)-4-(3H)-pyrimidinone 5'-phosphate + Formate + 2 H+ + Diphosphate  (cytosol)
   Genes: LGNGDG_05022

99. Diaminohydroxyphosphoribosylaminopryrimidine deaminase (25drapp), EC 3.5.4.26
   2,5-Diamino-6-(ribosylamino)-4-(3H)-pyrimidinone 5'-phosphate + H2O + H+ → 5-Amino-6-(5'-phosphoribosylamino)uracil + Ammonium  (cytosol)
   Genes: LGNGDG_05020

100. 5-amino-6-(5-phosphoribosylamino)uracil reductase, EC 1.1.1.193
   5-Amino-6-(5'-phosphoribosylamino)uracil + H+ + NADPH → 5-Amino-6-(5'-phosphoribitylamino)uracil + NADP+  (cytosol)
   Genes: LGNGDG_05020

101. Pyrimidine phosphatase, EC 3.1.3.-, 3.1.3.104
   5-Amino-6-(5'-phosphoribitylamino)uracil + H2O → 4-(1-D-Ribitylamino)-5-aminouracil + Phosphate  (cytosol)
   Genes: LGNGDG_02446 or LGNGDG_02489 or LGNGDG_04926 or LGNGDG_05023

102. GTP diphosphokinase, EC 2.7.6.5
   ATP + GTP → AMP + Guanosine 3'-diphosphate 5'-triphosphate + H+  (cytosol)
   Genes: LGNGDG_04835

103. Guanosine 3'-diphosphate 5'-triphosphate 3'-diphosphatase, EC 3.1.7.2
   Guanosine 3'-diphosphate 5'-triphosphate + H2O → GTP + Diphosphate  (cytosol)
   Genes: LGNGDG_02959

104. Guanosine-5'-triphosphate,3'-diphosphate diphosphatase, EC 3.6.1.11, 3.6.1.40
   Guanosine 3'-diphosphate 5'-triphosphate + H2O → H+ + Phosphate + Guanosine 3',5'-bis(diphosphate)  (cytosol)
   Genes: LGNGDG_04078

105. Hydroxyethylthiazole kinase, EC 2.7.1.50
   4-Methyl-5-(2-hydroxyethyl)-thiazole + ATP → 4-Methyl-5-(2-phosphoethyl)-thiazole + ADP + H+  (cytosol)

106. Hydroxymethylpyrimidine kinase (ATP), EC 2.7.1.49
   4-Amino-5-hydroxymethyl-2-methylpyrimidine + ATP → 4-Amino-2-methyl-5-phosphomethylpyrimidine + ADP + H+  (cytosol)
   Genes: LGNGDG_02558 or LGNGDG_04344

107. Isochorismate synthase, EC 5.4.4.2
   Chorismate ⇌ Isochorismate  (cytosol)

108. Isochorismatase, EC 3.3.2.1
   H2O + Isochorismate → 2,3-Dihydro-2,3-dihydroxybenzoate + Pyruvate  (cytosol)
   Genes: LGNGDG_00046

109. L threonine kinase, EC 2.7.1.177
   ATP + L-Threonine → ADP + H+ + L-Threonine O-3-phosphate  (cytosol)
   Genes: LGNGDG_02324 or LGNGDG_02963

110. 3-methyl-2-oxobutanoate hydroxymethyltransferase, EC 2.1.2.11
   3-Methyl-2-oxobutanoate + H2O + 5,10-Methylenetetrahydrofolate → 2-Dehydropantoate + 5,6,7,8-Tetrahydrofolate  (cytosol)
   Genes: LGNGDG_00104

111. 2-dehydropantoate 2-reductase, EC 1.1.1.169
   2-Dehydropantoate + H+ + NADPH → NADP+ + (R)-Pantoate  (cytosol)
   Genes: LGNGDG_00065 or LGNGDG_04748

112. NAD diphosphatase, EC 3.6.1.22, 3.6.1.9
   H2O + NAD+ → AMP + 2 H+ + NMN  (cytosol)
   Genes: LGNGDG_03110 or LGNGDG_03928 or LGNGDG_04393

113. Nicotinamide-nucleotide adenylyltransferase, EC 2.7.7.1, 2.7.7.18
   ATP + H+ + NMN → NAD+ + Diphosphate  (cytosol)
   Genes: LGNGDG_04722

114. Nicotinamide-nucleotide amidase, EC 3.5.1.42
   H2O + NMN → Ammonium + Nicotinate D-ribonucleotide  (cytosol)
   Genes: LGNGDG_02282

115. NAD kinase, EC 2.7.1.23
   ATP + NAD+ → ADP + H+ + NADP+  (cytosol)
   Genes: LGNGDG_02908

116. NAD nucleosidase, EC 3.2.2.5, 3.2.2.6, 3.5.1.-
   H2O + NAD+ → ADPribose + H+ + Nicotinamide  (cytosol)

117. Nicotinamidase, EC 3.5.1.19
   H2O + Nicotinamide → Nicotinate + Ammonium  (cytosol)
   Genes: LGNGDG_01409 or LGNGDG_01813 or LGNGDG_02286 or LGNGDG_03278

118. Nicotinic acid mononucleotide pyrophosphorylase, EC 6.3.4.21
   ATP + H2O + Nicotinate + 5-Phospho-alpha-D-ribose 1-diphosphate → ADP + Nicotinate D-ribonucleotide + Phosphate + Diphosphate  (cytosol)
   Genes: LGNGDG_00527

119. NAD synthase (nh3), EC 6.3.1.5, 6.3.5.1
   ATP + Deamino-NAD+ + Ammonium → AMP + H+ + NAD+ + Diphosphate  (cytosol)
   Genes: LGNGDG_02204 or LGNGDG_04758

120. Nmn hydrolysis, EC 3.1.3.-, 3.1.3.5
   H2O + NMN → Phosphate + N Ribosylnicotinamide  (extracellular space)
   Genes: LGNGDG_01217

121. Pyridoxal kinase, EC 2.7.1.35
   ATP + Pyridoxal → ADP + H+ + Pyridoxal 5'-phosphate  (cytosol)

122. Ribosylnicotinamide kinase, EC 2.7.1.22
   ATP + N Ribosylnicotinamide → ADP + H+ + NMN  (cytosol)

123. Tyrosine lyase, EC 4.1.99.19
   S-Adenosyl-L-methionine + NADPH + L-Tyrosine → P-Cresol + 5'-Deoxyadenosine + Dehydroglycine + H+ + L-Methionine + NADP+  (cytosol)
   Genes: LGNGDG_04341

Subsystem: Cofactor and Prosthetic Group Biosynthesis